blankName (JBiaggi/GECKO): Vitamin B6 metabolism
Organism: Yarrowia lipolytica CLIB122
7 reactions and 3 genes.

reaction | equation | compartment | EC | gene rule | PMID
pyridoxine kinase | ATP + pyridoxine + 0.0771562 prot_Q6CHH8 -> H+_p+1 + ADP + pyridoxine 5'-phosphate | cytoplasm | - | YALI0A08668g | -
pyridoxine 5'-phosphate oxidase | oxygen + pyridoxine 5'-phosphate + 7.2622 prot_Q6C946 -> hydrogen peroxide + pyridoxal 5'-phosphate | cytoplasm | - | YALI0D14322g | -
pyridoxine 5'-phosphate oxidase (reversible) | hydrogen peroxide + pyridoxal 5'-phosphate + 0.230278 prot_Q6C946 -> oxygen + pyridoxine 5'-phosphate | cytoplasm | - | YALI0D14322g | -
4-hydroxy-L-threonine synthase | 4-(phosphonooxy)-L-threonine + H2O + 20.9355 prot_Q6C0N3 -> 4-hydroxy-L-threonine + phosphate | cytoplasm | - | YALI0F23221g | -
pyridoxamine 5'-phosphate oxidase | oxygen + H2O + pyridoxamine 5'-phosphate + 52.6258 prot_Q6C946 -> hydrogen peroxide + ammonium + pyridoxal 5'-phosphate | cytoplasm | - | YALI0D14322g | -
pyridoxine oxidase | oxygen + pyridoxine + 0.960631 prot_Q6C946 -> hydrogen peroxide + pyridoxal | cytoplasm | - | YALI0D14322g | -
pyridoxal oxidase | 0.5 oxygen + 2 H2O + ammonium + pyridoxal + 0.30879 prot_Q6C946 -> 2 hydrogen peroxide + pyridoxamine | cytoplasm | - | YALI0D14322g | -